A KEGG organism pathway
Organism: Neisseria meningitidis alpha710 (serogroup B) (Prokaryotes > Bacteria > Betaproteobacteria > Neisseria)
Projected from a reference pathway through KEGG orthologs, so not all of it need apply to this organism.

Reaction sequence 1:
1) D-Glucose 1-phosphate => dTDP-glucose. dTTP + D-Glucose 1-phosphate <=> Diphosphate + dTDP-glucose (R02328, EC 2.7.7.24). Catalysed by glucose-1-phosphate thymidylyltransferase: NMBB_0068, NMBB_0084.
2) dTDP-glucose => dTDP-4-oxo-6-deoxy-D-glucose. dTDP-glucose <=> dTDP-4-oxo-6-deoxy-D-glucose + H2O (R06513, EC 4.2.1.46). Catalysed by dTDP-glucose 4,6-dehydratase: NMBB_0069, NMBB_0083.
3) dTDP-4-oxo-6-deoxy-D-glucose <=> dTDP-4-dehydro-beta-L-rhamnose (R06514, EC 5.1.3.13). Catalysed by dTDP-4-dehydrorhamnose 3,5-epimerase: NMBB_0067, NMBB_0085.
4) dTDP-4-dehydro-beta-L-rhamnose => dTDP-L-rhamnose. dTDP-L-rhamnose + NADP+ <=> dTDP-4-dehydro-beta-L-rhamnose + NADPH + H+ (R02777, EC 1.1.1.133). Catalysed by dTDP-4-dehydrorhamnose reductase: NMBB_0853.

Further reactions:
* D-Glucose 1-phosphate <=> D-Glucose 6-phosphate (R08639, EC 5.4.2.2). Catalysed by phosphomannomutase / phosphoglucomutase: NMBB_0894.
* 1D-myo-Inositol 3-phosphate => myo-Inositol. 1D-myo-Inositol 3-phosphate + H2O <=> myo-Inositol + Orthophosphate (R01187, EC 3.1.3.25). Catalysed by myo-inositol-1(or 4)-monophosphatase: suhB (NMBB_1491), NMBB_2196.
* D-Glucose => D-Glucose 6-phosphate. ATP + D-Glucose <=> ADP + D-Glucose 6-phosphate (R00299, EC 2.7.1.2). Catalysed by glucokinase: NMBB_1542.

Compounds on the reference map, across all species:
D-Glucose; D-Glucose 6-phosphate; D-Glucose 1-phosphate; myo-Inositol; Streptomycin; dTDP-4-dehydro-beta-L-rhamnose; 2,4,6/3,5-Pentahydroxycyclohexanone; dTDP-glucose; Streptidine 6-phosphate; Streptomycin 6-phosphate; 1-Amino-1-deoxy-scyllo-inositol; Dihydrostreptomycin 6-phosphate; 1-Amino-1-deoxy-scyllo-inositol 4-phosphate; 1-Guanidino-1-deoxy-scyllo-inositol 4-phosphate; 1D-1-Guanidino-3-amino-1,3-dideoxy-scyllo-inositol; dTDP-L-rhamnose; dTDP-L-dihydrostreptose; 1D-myo-Inositol 3-phosphate; 1-Guanidino-1-deoxy-scyllo-inositol; 1D-1-Guanidino-1-deoxy-3-dehydro-scyllo-inositol; O-(1->4)-alpha-L-Dihydrostreptosyl-streptidine 6-phosphate; NDP-N-methyl-L-glucosamine; N1-Amidinostreptamine 6-phosphate; dTDP-4-oxo-6-deoxy-D-glucose

The pathway described above: Streptomycin biosynthesis - Neisseria meningitidis alpha710 (serogroup B)
KEGG pathway nmp00521
Class: Metabolism > Biosynthesis of other secondary metabolites

Streptomycin is an aminocyclitol-aminoglycoside antibiotic produced by Streptomyces griseus. Streptomycin consists of aminocyclitol (streptidine), 6-deoxyhexose (streptose), and N-methyl-L-glucosamine moieties, which are formed by independent biosynthetic pathways. All of the moieties are derived from D-glucose. The streptidine moiety is synthesized via myo-inositol, which is then oxidized at C-1 and transaminated to give scyllo-inosamine. After phosphorylation, the compound is transamidinated by arginine. The same procedure is repeated at the C-3 position. The streptose moiety is made from D-glucose via a dTDP-glucose pathway. The exact biosynthetic route for the N-methyl-L-glucosamine moiety is unknown, though the biosynthetic gene cluster have been proposed.

Modules complete in this genome:
* dTDP-L-Rha biosynthesis, Glc-1P => dTDP-L-Rha (M00793)

Drugs:
* Streptomycin (INN)

Related pathways:
* Polyketide sugar unit biosynthesis
